Path2Models BMID000000140469: Phenylpropanoid biosynthesis
Organism: Synechocystis sp. PCC 6803
5 reactions and 2 genes.
The model assigns no subsystems; reactions are grouped by the KEGG pathway of their KEGG reaction, so a group may be only a fragment of its pathway. Arrows are two-way because the pipeline did not curate directions.

1. Donor:hydrogen-peroxide oxidoreductase (MNXR15520_i), EC 1.11.1.21, 1.11.1.7
   4-hydroxycinnamyl alcohol <=> p-hydroxyphenyl lignin  (intracellular)
   Genes: sll1987
   KEGG R04007

2. Donor:hydrogen-peroxide oxidoreductase (MNXR15083_i), EC 1.11.1.21, 1.11.1.7
   coniferol <=> guaiacyl lignin  (intracellular)
   Genes: sll1987
   KEGG R02596

3. Donor:hydrogen-peroxide oxidoreductase (MNXR35951_i), EC 1.11.1.21, 1.11.1.7
   sinapyl alcohol <=> syringal lignin  (intracellular)
   Genes: sll1987
   KEGG R03919

4. beta-D-Glucosyl-2-coumarinate glucohydrolase (MNXR942_i), EC 3.2.1.21
   H2O + cis-beta-D-glucosyl-2-hydroxycinnamate <=> cis-2-coumarate + D-glucopyranose  (intracellular)
   Genes: sll1538
   KEGG R04998

5. R04999 (MNXR15869_i)
   H2O + coumarin <=> H(+) + cis-2-coumarate  (intracellular)
   KEGG R04999